AGORA2 Enterococcus faecalis T12: Glutamate metabolism
Organism: Enterococcus faecalis T12
7 reactions and 8 genes.

reaction | equation | compartment | EC | gene rule | PMID
GLUR: glutamate racemase | D-Glutamate <-> L-glutamate | cytosol | 5.1.1.3 | 1169287.3.1049.peg | -
ALATA_L: L-Alanine Transaminase | 2-Oxoglutarate + L-alanine <-> L-glutamate + Pyruvate | cytosol | 2.6.1.2 | 1169287.3.1249.peg | -
GLNS: Glutamine Synthetase | ATP + L-glutamate + Ammonium -> ADP + L-glutamine + H+ + phosphate | cytosol | 6.3.1.2 | 1169287.3.1905_18.peg | -
GLUOX: L-Glutamate:NADP+ oxidoreductase (transaminating) | 2 L-glutamate + NADP+ <-> 2-Oxoglutarate + L-glutamine + H+ + NADPH | cytosol | 1.4.1.13 | unknown gene and (WME_RS14600 or WME_RS14500) | -
GLUDy: glutamate dehydrogenase (NADP) | L-glutamate + H2O + NADP+ <-> 2-Oxoglutarate + H+ + NADPH + Ammonium | cytosol | 1.4.1.4 | 1169287.3.1351_8.peg | -
GLUSx: glutamate synthase (NADH2) | 2-Oxoglutarate + L-glutamine + H+ + NADH -> 2 L-glutamate + NAD+ | cytosol | 1.4.1.13 | 1169287.3.2124_2.peg or 1169287.3.2145_2.peg | -
P5CD: 1-pyrroline-5-carboxylate dehydrogenase | 1-Pyrroline-5-carboxylate + 2 H2O + NAD+ -> L-glutamate + H+ + NADH | cytosol | 1.5.1.12 | - | -

Genes: 1169287.3.1249.peg, 1169287.3.1905_18.peg, 1169287.3.1351_8.peg, WME_RS14600, WME_RS14500, 1169287.3.1049.peg, 1169287.3.2124_2.peg, 1169287.3.2145_2.peg